Pathway: Taurine and hypotaurine metabolism - Bacillus subtilis subsp. subtilis JH642
KEGG pathway bsul00430
Organism: Bacillus subtilis subsp. subtilis JH642 (Prokaryotes > Bacteria > Bacilli > Bacillus)
Genes are placed on KEGG's reference pathway by orthology. The organism may not use every step.
Class: Metabolism > Metabolism of other amino acids

[Phosphate acetyltransferase-acetate kinase pathway, acetyl-CoA => acetate (module M00579, complete in this genome)]
(1) Acetyl-CoA <=> Acetyl phosphate. Acetyl-CoA + Orthophosphate <=> CoA + Acetyl phosphate (R00230, EC 2.3.1.8). Catalysed by phosphate acetyltransferase: pta (BSUA_04002).
(2) Acetyl phosphate <=> Acetate. ATP + Acetate <=> ADP + Acetyl phosphate (R00315, EC 2.7.2.1). Catalysed by acetate kinase: ackA (BSUA_03137).

[Further reactions]
- L-Cysteine => 3-Sulfino-L-alanine. L-Cysteine + Oxygen <=> 3-Sulfino-L-alanine (R00893, EC 1.13.11.20). Catalysed by cysteine dioxygenase: cdoA (BSUA_03328).
- L-Glutamate => 2-Oxoglutarate. L-Glutamate + NAD+ + H2O <=> 2-Oxoglutarate + Ammonia + NADH + H+ (R00243, EC 1.4.1.2). Catalysed by glutamate dehydrogenase: gudB (BSUA_02465), rocG (BSUA_04015).
- Taurine => 5-L-Glutamyl-taurine. (5-L-Glutamyl)-peptide + Taurine <=> Peptide + 5-L-Glutamyl-taurine (R01687, EC 2.3.2.2). Catalysed by gamma-glutamyltranspeptidase / glutathione hydrolase: ggt (BSUA_01980), ywrD (BSUA_03843).
- Taurine + Pyruvate <=> Sulfoacetaldehyde + L-Alanine (R05652, EC 2.6.1.77). Catalysed by taurine-pyruvate aminotransferase: yhxA (BSUA_01021).
- L-Alanine <=> Pyruvate. L-Alanine + NAD+ + H2O <=> Pyruvate + Ammonia + NADH + H+ (R00396, EC 1.4.1.1). Catalysed by alanine dehydrogenase: ald (BSUA_03411).

[Modules complete in this genome]
- Phosphate acetyltransferase-acetate kinase pathway, acetyl-CoA => acetate (M00579)
